Cardiolipin Biosynthesis CL(i-14:0/i-17:0/i-14:0/i-17:0) (SMP0063383, PW064342)

Organism: Homo sapiens
Category: Disease

Summary
Cardiolipin (CL) is an important component of the inner mitochondrial membrane where it constitutes about 20% of the total lipid composition. It is essential for the optimal function of numerous enzymes that are involved in mitochondrial energy metabolism. (Wikipedia) Cardiolipin biosynthesis occurs mainly in the mitochondria, but there also exists an alternative synthesis route for CDP-diacylglycerol that takes place in the endoplasmic reticulum. This second route may supplement this pathway. All membrane-localized enzymes are coloured dark green in the image. First, dihydroxyacetone phosphate (or glycerone phosphate) from glycolysis is used by the cytosolic enzyme glycerol-3-phosphate dehydrogenase [NAD(+)] to synthesize sn-glycerol 3-phosphate. Second, the mitochondrial outer membrane enzyme glycerol-3-phosphate acyltransferase esterifies an acyl-group to the sn-1 position of sn-glycerol 3-phosphate to form 1-acyl-sn-glycerol 3-phosphate (lysophosphatidic acid or LPA). Third, the enzyme 1-acyl-sn-glycerol-3-phosphate acyltransferase converts LPA into phosphatidic acid (PA or 1,2-diacyl-sn-glycerol 3-phosphate) by esterifying an acyl-group to the sn-2 position of the glycerol backbone. PA is then transferred to the inner mitochondrial membrane to continue cardiolipin synthesis. Fourth, magnesium-dependent phosphatidate cytidylyltransferase catalyzes the conversion of PA into CDP-diacylglycerol. Fifth, CDP-diacylglycerol--glycerol-3-phosphate 3-phosphatidyltransferase synthesizes phosphatidylglycerophosphate (PGP). Sixth, phosphatidylglycerophosphatase and protein-tyrosine phosphatase dephosphorylates PGP to form phosphatidylglycerol (PG). Last, cardiolipin synthase catalyzes the synthesis of cardiolipin by transferring a phosphatidyl group from a second CDP-diacylglycerol to PG. It requires a divalent metal cation cofactor. Newly synthesized cardiolipins undergo remodeling, a process carried out by the enzyme tafazzin. A mutated tafazzin gene disrupts this post-synthetic remodeling and causes Barth syndrome (BTHS), an X-linked human disease (PMID: 16973164). BTHS patients seem to lack acyl specificity and consequently, many potential cardiolipin species can exist (PMID: 16226238).

Reactions and transport
1. NADH + Dihydroxyacetone phosphate + Hydrogen Ion => NAD + Glycerol 3-phosphate; catalyst: Glycerol-3-phosphate dehydrogenase [NAD(+)], cytoplasmic (GPD1)
2. Isotetradecanoyl-CoA + Glycerol 3-phosphate => Coenzyme A + LPA(i-14:0/0:0); catalyst: Glycerol-3-phosphate acyltransferase 1, mitochondrial (GPAM)
3. LPA(i-14:0/0:0) + Isoheptadecanoyl-CoA => Coenzyme A + PA(i-14:0/i-17:0); catalyst: 1-acyl-sn-glycerol-3-phosphate acyltransferase epsilon (AGPAT5)
4. Cytidine triphosphate + PA(i-14:0/i-17:0) => CDP-DG(i-14:0/i-17:0) + Pyrophosphate; catalyst: Phosphatidate cytidylyltransferase 2 (CDS2); EC 2.7.7.41
5. CDP-DG(i-14:0/i-17:0) + Glycerol 3-phosphate => Cytidine monophosphate + PGP(i-14:0/i-17:0); catalyst: CDP-diacylglycerol--glycerol-3-phosphate 3-phosphatidyltransferase, mitochondrial (PGS1); EC 2.7.8.5
6. PGP(i-14:0/i-17:0) + Water => PG(i-14:0/i-17:0) + Phosphate; catalyst: Phosphatidylglycerophosphatase and protein-tyrosine phosphatase 1 (PTPMT1)
7. CDP-DG(i-14:0/i-17:0) + PG(i-14:0/i-17:0) => Cytidine monophosphate + CL(i-14:0/i-17:0/i-14:0/i-17:0); catalyst: Cardiolipin synthase (CRLS1)

Linked pathways
Glycolysis via Dihydroxyacetone phosphate

Proteins
Phosphatidate cytidylyltransferase 2 (CDS2, O95674); Cardiolipin synthase (CRLS1, Q9UJA2); CDP-diacylglycerol--glycerol-3-phosphate 3-phosphatidyltransferase, mitochondrial (PGS1, Q32NB8); Glycerol-3-phosphate acyltransferase 1, mitochondrial (GPAM, Q9HCL2); Glycerol-3-phosphate dehydrogenase [NAD(+)], cytoplasmic (GPD1, P21695); Phosphatidylglycerophosphatase and protein-tyrosine phosphatase 1 (PTPMT1, Q8WUK0); 1-acyl-sn-glycerol-3-phosphate acyltransferase epsilon (AGPAT5, Q9NUQ2)

Metabolites
CDP-DG(i-14:0/i-17:0); CL(i-14:0/i-17:0/i-14:0/i-17:0); Coenzyme A; Cytidine monophosphate; Cytidine triphosphate; Dihydroxyacetone phosphate; Glycerol 3-phosphate; Hydrogen Ion; Isoheptadecanoyl-CoA; Isotetradecanoyl-CoA; LPA(i-14:0/0:0); NAD; NADH; PA(i-14:0/i-17:0); PG(i-14:0/i-17:0); PGP(i-14:0/i-17:0); Phosphate; Pyrophosphate; Water

References
PMID 16678169, PMID 21173190, PMID 22409430, PMID 18238778, PMID 16460752, PMID 24549054, PMID 7772607, PMID 14702039, PMID 17974005